Biosynthesis of unsaturated fatty acids in Aciduliprofundum sp. (strain MAR08-339)
Subsystem of Path2Models BMID000000142749, a genome-scale metabolic model of Aciduliprofundum sp. (strain MAR08-339). It holds 2 reactions and 3 genes.
The model assigns no subsystems; reactions are grouped by the KEGG pathway of their KEGG reaction, so a group may be only a fragment of its pathway. Arrows are two-way because the pipeline did not curate directions.

- H(+) + 3-Oxostearoyl-[acp] + NADPH <=> 3-Hydroxyoctadecanoyl-[acp] + NADP(+) in the intracellular. R07763 (EC 1.1.1.100), encoded by ACIM339_RS02840 [AciM339_0587] or ACIM339_RS04030 [AciM339_0831] or ACIM339_RS05990 [AciM339_1231].
- H(+) + 3-oxooctadecanoyl-CoA(4-) + NADPH <=> 3-hydroxyoctadecanoyl-CoA(4-) + NADP(+) in the intracellular. R07759 (EC 1.1.1.-, 1.1.1.211, 1.1.1.330), encoded by ACIM339_RS02840 [AciM339_0587] or ACIM339_RS04030 [AciM339_0831] or ACIM339_RS05990 [AciM339_1231].

Genes: ACIM339_RS02840, ACIM339_RS04030, ACIM339_RS05990